One subsystem of AGORA2 Cutibacterium acnes HL046PA2, a genome-scale metabolic model of Cutibacterium acnes HL046PA2, version 2.01: 9 reactions and 9 genes.

- Acetyl-CoA + L-glutamate => N-acetyl-L-glutamate(2-) + CoA + H+ in the cytosol. N-acetylglutamate synthase (EC 2.3.1.1), encoded by 765095.3.386_19_1.peg or 765095.3.386_19_1.peg.
- N(2)-acetyl-L-ornithine + H2O <=> Acetate + Ornithine in the cytosol. Acetylornithine deacetylase, reversible (EC 3.5.1.14, 3.5.1.16), encoded by 765095.3.384_8.peg.
- L-arginine + Glycine <=> guanidinoacetic acid + Ornithine in the cytosol. Glycine Amidinotransferase, Cytosolic (EC 2.1.4.1), encoded by HMPREF9593_RS00505 or WP_002516734.1.
- Carbamoyl phosphate + Ornithine <=> L-citrulline + H+ + phosphate in the cytosol. ornithine carbamoyltransferase (EC 2.1.3.3), encoded by 765095.3.693_21.peg.
- H+ + Ornithine => CO2 + Putrescine in the cytosol. Ornithine Decarboxylase (EC 4.1.1.17), encoded by HMPREF9593_RS04835 or WP_002516817.1.
- S-Adenosylmethioninamine + Putrescine => 5-Methylthioadenosine + H+ + Spermidine in the cytosol. Spermidine Synthase (EC 2.5.1.16), no gene assigned.
- 2-acetamido-5-oxopentanoate + NADP+ + phosphate <=> N-acetyl-L-gamma-glutamyl phosphate(3-) + H+ + NADPH in the cytosol. N-acetyl-g-glutamyl-phosphate reductase (EC 1.2.1.38), encoded by 765095.3.385.peg.
- L-arginine + H2O => Ornithine + Urea in the cytosol. Arginase (EC 3.5.3.1), encoded by WP_002540876.1.
- L-Glutamate 5-semialdehyde => 1-Pyrroline-5-carboxylate + H2O + H+ in the cytosol. L-Glutamate 5-Semialdehyde Dehydratase (Spontaneous), no gene assigned.

Subsystem: Urea cycle